Methylglyoxal Metabolism in Plasmodium falciparum 3D7
Subsystem of iPfal19 (maureencarey/paradigm), a genome-scale metabolic model of Plasmodium falciparum 3D7. It holds 4 reactions and 5 genes.
The model file names no subsystems; reactions are grouped by the subsystem or pathway that their identifiers have in BiGG, VMH, KEGG or MetaCyc, so a group may be only a fragment of its pathway.

reaction | equation | compartment | EC | gene rule | PMID
MGSA: mthgxl_s | Dihydroxyacetone_phosphate → Methylglyoxal | cytosol | 4.2.3.3 | - | -
LGTHL: lactoylglutathione lyase | Reduced_glutathione + Methylglyoxal → R S Lactoylglutathione | cytosol | 4.4.1.5 | GLO1 [PF3D7_1113700] or GILP [PF3D7_0604700] | -
GLYOX: hydroxyacylglutathione hydrolase | H2O + R S Lactoylglutathione → Reduced_glutathione + H + D_Lactate | cytosol | 3.1.2.6 | cGLO2 [PF3D7_0406400] or tGLO2 [PF3D7_1205700] | -
LALDO2x: D-Lactaldehyde:NAD+ 1-oxidoreductase | H + Methylglyoxal + Nicotinamide adenine dinucleotide phosphate reduced ⇌ lald_D + NADP+ | cytosol | 1.1.1.21 | PF3D7_1364600 | -

Genes: cGLO2, tGLO2, GLO1, GILP, PF3D7_1364600